Pathway: Carbon fixation in photosynthetic organisms - Corynebacterium pseudotuberculosis CS_10
KEGG pathway cpsu00710
Organism: Corynebacterium pseudotuberculosis CS_10 (Prokaryotes > Bacteria > Actinomycetota > Corynebacterium)
The steps and any description are KEGG's general ones. This genome's genes are matched to them by orthology.
Class: Metabolism > Energy metabolism

CAM (Crassulacean acid metabolism), dark (module M00168, complete in this genome):
1. Phosphoenolpyruvate + CO2 => Oxaloacetate. Orthophosphate + Oxaloacetate <=> H2O + Phosphoenolpyruvate + CO2 (R00345, EC 4.1.1.31). Catalysed by phosphoenolpyruvate carboxylase: CPTB_02086.
2. Oxaloacetate => (S)-Malate. (S)-Malate + NAD+ <=> Oxaloacetate + NADH + H+ (R00342, EC 1.1.1.37). Catalysed by malate dehydrogenase: CPTB_01566.

Reductive pentose phosphate cycle (Calvin cycle) (module M00165, partly present):
1. CO2 + D-Ribulose 1,5-bisphosphate => 3-Phospho-D-glycerate. Reaction R00024. No gene is listed for this step.
2. 3-Phospho-D-glycerate => 3-Phospho-D-glyceroyl phosphate. ATP + 3-Phospho-D-glycerate <=> ADP + 3-Phospho-D-glyceroyl phosphate (R01512, EC 2.7.2.3). Catalysed by phosphoglycerate kinase: CPTB_02084.
3. 3-Phospho-D-glyceroyl phosphate => D-Glyceraldehyde 3-phosphate. D-Glyceraldehyde 3-phosphate + Orthophosphate + NAD+ <=> 3-Phospho-D-glyceroyl phosphate + NADH + H+ (R01061, EC 1.2.1.12). Catalysed by glyceraldehyde 3-phosphate dehydrogenase (phosphorylating): CPTB_00287, CPTB_02083.
4. D-Glyceraldehyde 3-phosphate <=> Glycerone phosphate (R01015, EC 5.3.1.1). Catalysed by triosephosphate isomerase (TIM): CPTB_02085.
5. D-Glyceraldehyde 3-phosphate + Glycerone phosphate => D-Fructose 1,6-bisphosphate. D-Fructose 1,6-bisphosphate <=> Glycerone phosphate + D-Glyceraldehyde 3-phosphate (R01068, EC 4.1.2.13). Catalysed by fructose-bisphosphate aldolase, class II: CPTB_01285.
6. D-Fructose 1,6-bisphosphate => D-Fructose 6-phosphate. D-Fructose 1,6-bisphosphate + H2O <=> D-Fructose 6-phosphate + Orthophosphate (R00762, EC 3.1.3.11). Catalysed by fructose-1,6-bisphosphatase II: CPTB_00240.
7. D-Fructose 6-phosphate + D-Glyceraldehyde 3-phosphate <=> D-Erythrose 4-phosphate + D-Xylulose 5-phosphate (R01067, EC 2.2.1.1). Catalysed by transketolase: CPTB_02092.
8. D-Erythrose 4-phosphate + Glycerone phosphate => Sedoheptulose 1,7-bisphosphate. Sedoheptulose 1,7-bisphosphate <=> Glycerone phosphate + D-Erythrose 4-phosphate (R01829, EC 4.1.2.13). Catalysed by fructose-bisphosphate aldolase, class II: CPTB_01285.
9. From the product of step 7: D-Erythrose 4-phosphate + D-Fructose 6-phosphate => Sedoheptulose 7-phosphate + D-Glyceraldehyde 3-phosphate. Sedoheptulose 7-phosphate + D-Glyceraldehyde 3-phosphate <=> D-Erythrose 4-phosphate + D-Fructose 6-phosphate (R08575, EC 2.2.1.2). Catalysed by transaldolase: CPTB_02091.
10. From the product of step 8: Sedoheptulose 1,7-bisphosphate => Sedoheptulose 7-phosphate. Reaction R01845. No gene is listed for this step.
11. Sedoheptulose 7-phosphate + D-Glyceraldehyde 3-phosphate <=> D-Ribose 5-phosphate + D-Xylulose 5-phosphate (R01641, EC 2.2.1.1). Catalysed by transketolase: CPTB_02092.
12. D-Ribose 5-phosphate <=> D-Ribulose 5-phosphate (R01056, EC 5.3.1.6). Catalysed by ribose 5-phosphate isomerase B: CPTB_01555.
13. From the product of step 11: D-Xylulose 5-phosphate => D-Ribulose 5-phosphate. D-Ribulose 5-phosphate <=> D-Xylulose 5-phosphate (R01529, EC 5.1.3.1). Catalysed by ribulose-phosphate 3-epimerase: CPTB_02073.
14. D-Ribulose 5-phosphate => D-Ribulose 1,5-bisphosphate. Reaction R01523. No gene is listed for this step.

Modules complete in this genome:
* CAM (Crassulacean acid metabolism), dark (M00168)
